output_orthofinder_from_UTI89 (PaulineGHG/aucomana): ethylene biosynthesis V (engineered)
Organism: an organism or community that the file does not name
7 reactions and 10 genes.

reaction | equation | compartment | EC | gene rule | PMID
2PGADEHYDRAT-RXN: enolase | 2-phospho-D-glycerate <-> H2O + phosphoenolpyruvate | cytosol | - | LF82_0562 | -
PEPCARBOX-RXN: phosphoenolpyruvate carboxylase subunit | phosphoenolpyruvate + hydrogencarbonate -> phosphate + oxaloacetate | cytosol | - | LF82_1696 | -
CITSYN-RXN: putative citrate synthase | acetyl-CoA + H2O + oxaloacetate -> citrate + CoA + H+ | cytosol | - | (LF82_0875) or (LF82_1740) | -
ACONITATEDEHYDR-RXN: aconitate hydratase 2 | citrate <-> cis-aconitate + H2O | cytosol | - | (LF82_2626) or (LF82_0019) or (LF82_0018) | -
ACONITATEHYDR-RXN: cis-aconitate hydratase | cis-aconitate + H2O <-> D-threo-isocitrate | cytosol | - | (LF82_2626) or (LF82_0019) or (LF82_0018) | -
ISOCITDEH-RXN: NADP Isocitrate dehydrogenase | D-threo-isocitrate + NADP+ <-> 2-oxoglutarate + CO2 + NADPH | cytosol | - | LF82_1086 | -
3PGAREARR-RXN: 2,3-bisphosphoglycerate-independent phosphoglycerate mutase | 2-phospho-D-glycerate <-> 3-phospho-D-glycerate | cytosol | - | (LF82_0916) or (LF82_0917) | -